One subsystem of E. coli iJR904 (bioasp/meneco-pp), a genome-scale metabolic model of an organism or community that the file does not name: 106 reactions.
The model file names no subsystems; reactions are grouped by the subsystem or pathway that their identifiers have in BiGG, VMH, KEGG or MetaCyc, so a group may be only a fragment of its pathway.

1. 2',3'-cyclic-nucleotide phosphodiesterase (GMP) (periplasm), EC 3.1.4.16
   2',3'-Cyclic GMP + H2O -> Guanosine 3 phosphate C10H12N5O8P + H+  (periplasm)

2. 3'-nucleotidase (CMP) (periplasm), EC 3.1.3.6
   3 CMP C9H12N3O8P + H2O -> Phosphate + Cytidine  (periplasm)

3. 3'-nucleotidase (AMP) (periplasm), EC 3.1.3.6
   3 AMP C10H12N5O7P + H2O -> Adenosine + Phosphate  (periplasm)

4. Adenylate kinase, EC 2.7.4.3
   AMP C10H12N5O7P + ATP C10H12N5O13P3 <-> 2 ADP C10H12N5O10P2  (cytosol)

5. Adentylate kinase (ITP)
   AMP C10H12N5O7P + ITP C10H11N4O14P3 <-> ADP C10H12N5O10P2 + IDP C10H11N4O11P2  (cytosol)

6. Adenylate cyclase, EC 4.6.1.1
   ATP C10H12N5O13P3 -> CAMP C10H11N5O6P + Diphosphate  (cytosol)

7. 3',5'-cyclic-nucleotide phosphodiesterase, EC 3.1.4.17, 3.1.4.53
   CAMP C10H11N5O6P + H2O -> H+ + AMP C10H12N5O7P  (cytosol)

8. AMP nucleosidase, EC 3.2.2.4
   AMP C10H12N5O7P + H2O -> Alpha-D-Ribose 5-phosphate + Adenine  (cytosol)

9. Adenine deaminase, EC 3.5.4.2
   Adenine + H+ + H2O -> Hypoxanthine + Ammonium  (cytosol)

10. Hypoxanthine phosphoribosyltransferase (Hypoxanthine), EC 2.4.2.8
   Hypoxanthine + 5-Phospho-alpha-D-ribose 1-diphosphate -> IMP C10H11N4O8P + Diphosphate  (cytosol)

11. 5'-nucleotidase (IMP), EC 3.1.3.5, 3.1.3.99
   H2O + IMP C10H11N4O8P -> Inosine + Phosphate  (cytosol)

12. Inosine hydrolase, EC 3.2.2.1, 3.2.2.2, 3.2.2.8
   H2O + Inosine -> Hypoxanthine + rib-D  (cytosol)

13. Purine-nucleoside phosphorylase (Inosine), EC 2.4.2.1, 2.4.2.15
   Inosine + Phosphate <-> Hypoxanthine + Alpha-D-Ribose 1-phosphate  (cytosol)

14. Purine-nucleoside phosphorylase (Adenosine), EC 2.4.2.1
   Adenosine + Phosphate <-> Alpha-D-Ribose 1-phosphate + Adenine  (cytosol)

15. Adenine phosphoribosyltransferase, EC 2.4.2.7, 2.4.2.8
   Adenine + 5-Phospho-alpha-D-ribose 1-diphosphate -> Diphosphate + AMP C10H12N5O7P  (cytosol)

16. Purine-nucleoside phosphorylase (Deoxyadenosine), EC 2.4.2.1
   dad-2 + Phosphate <-> Adenine + 2-Deoxy-D-ribose 1-phosphate  (cytosol)

17. Deoxyuridine phosphorylase, EC 2.4.2.1, 2.4.2.2, 2.4.2.3
   Deoxyuridine + Phosphate <-> Uracil + 2-Deoxy-D-ribose 1-phosphate  (cytosol)

18. Purine-nucleoside phosphorylase (Deoxyguanosine), EC 2.4.2.1, 2.4.2.4
   Deoxyguanosine + Phosphate <-> Guanine + 2-Deoxy-D-ribose 1-phosphate  (cytosol)

19. Guanine deaminase, EC 3.5.4.3
   Guanine + H+ + H2O -> Xanthine + Ammonium  (cytosol)

20. Xanthine dehydrogenase, EC 1.17.1.4
   H2O + NAD+ + Xanthine -> Urate C5H4N4O3 + H+ + NADH  (cytosol)

21. Xanthine phosphoribosyltransferase, EC 2.4.2.22, 2.4.2.8
   5-Phospho-alpha-D-ribose 1-diphosphate + Xanthine -> Diphosphate + Xanthosine 5'-phosphate  (cytosol)

22. 5'-nucleotidase (XMP), EC 3.1.3.5
   H2O + Xanthosine 5'-phosphate -> Xanthosine + Phosphate  (cytosol)

23. Xanthosine hydrolase, EC 3.2.2.1
   H2O + Xanthosine -> Xanthine + rib-D  (cytosol)

24. Guanine phosphoribosyltransferase, EC 2.4.2.22, 2.4.2.7, 2.4.2.8
   Guanine + 5-Phospho-alpha-D-ribose 1-diphosphate -> GMP C10H12N5O8P + Diphosphate  (cytosol)

25. Guanylate kinase (GMP:ATP), EC 2.7.4.8
   ATP C10H12N5O13P3 + GMP C10H12N5O8P <-> ADP C10H12N5O10P2 + GDP C10H12N5O11P2  (cytosol)

26. 5'-nucleotidase (GMP), EC 3.1.3.5
   GMP C10H12N5O8P + H2O -> Guanosine + Phosphate  (cytosol)

27. Guanosine kinase, EC 2.7.1.73
   ATP C10H12N5O13P3 + Guanosine -> ADP C10H12N5O10P2 + H+ + GMP C10H12N5O8P  (cytosol)

28. Pyrimidine-nucleoside phosphorylase (uracil), EC 2.4.2.2, 2.4.2.3
   Phosphate + Uridine <-> Alpha-D-Ribose 1-phosphate + Uracil  (cytosol)

29. Pyrimidine oxygenase
   H+ + NADH + O2 + Uracil -> Ureidoacrylate peracid + NAD+  (cytosol)

30. Uracil phosphoribosyltransferase, EC 2.4.2.9
   5-Phospho-alpha-D-ribose 1-diphosphate + Uracil -> UMP C9H11N2O9P + Diphosphate  (cytosol)

31. UMP kinase, EC 2.7.4.14, 2.7.4.22, 2.7.4.4
   ATP C10H12N5O13P3 + UMP C9H11N2O9P <-> ADP C10H12N5O10P2 + UDP C9H11N2O12P2  (cytosol)

32. Nucleoside-diphosphate kinase (ATP:UDP), EC 2.7.4.6
   ATP C10H12N5O13P3 + UDP C9H11N2O12P2 <-> ADP C10H12N5O10P2 + UTP C9H11N2O15P3  (cytosol)

33. Ribonucleoside-triphosphate reductase (UTP) (flavodoxin)
   2 Flavodoxin reduced + 2 H+ + UTP C9H11N2O15P3 -> 2 Flavodoxin semi oxidized + H2O + DUTP C9H11N2O14P3  (cytosol)

34. DUTP diphosphatase, EC 3.6.1.-, 3.6.1.23, 3.6.1.9
   DUTP C9H11N2O14P3 + H2O -> DUMP C9H11N2O8P + H+ + Diphosphate  (cytosol)

35. 5'-nucleotidase (dUMP), EC 3.1.3.5, 3.1.3.89
   DUMP C9H11N2O8P + H2O -> Phosphate + Deoxyuridine  (cytosol)

36. Deoxyuridine kinase (ATP:Deoxyuridine), EC 2.7.1.145, 2.7.1.21
   ATP C10H12N5O13P3 + Deoxyuridine -> DUMP C9H11N2O8P + ADP C10H12N5O10P2 + H+  (cytosol)

37. Thymidylate synthase, EC 2.1.1.45
   DUMP C9H11N2O8P + 5,10-Methylenetetrahydrofolate -> 7,8-Dihydrofolate + DTMP C10H13N2O8P  (cytosol)

38. DTMP kinase, EC 2.7.4.12, 2.7.4.13, 2.7.4.9
   ATP C10H12N5O13P3 + DTMP C10H13N2O8P <-> ADP C10H12N5O10P2 + DTDP C10H13N2O11P2  (cytosol)

39. Nucleoside-diphosphate kinase (ATP:dTDP), EC 2.7.4.6
   ATP C10H12N5O13P3 + DTDP C10H13N2O11P2 <-> ADP C10H12N5O10P2 + DTTP C10H13N2O14P3  (cytosol)

40. Nucleoside triphosphate pyrophosphorylase (dttp), EC 3.6.1.19, 3.6.1.9
   DTTP C10H13N2O14P3 + H2O -> H+ + DTMP C10H13N2O8P + Diphosphate  (cytosol)

41. 5'-nucleotidase (dTMP), EC 3.1.3.35, 3.1.3.5, 3.1.3.89
   DTMP C10H13N2O8P + H2O -> Thymidine C10H14N2O5 + Phosphate  (cytosol)

42. Thymidine kinase (ATP:thymidine), EC 2.7.1.145, 2.7.1.21
   ATP C10H12N5O13P3 + Thymidine C10H14N2O5 -> ADP C10H12N5O10P2 + H+ + DTMP C10H13N2O8P  (cytosol)

43. Nucleoside-diphosphate kinase (ATP:dUDP), EC 2.7.4.6
   ATP C10H12N5O13P3 + DUDP C9H11N2O11P2 <-> ADP C10H12N5O10P2 + DUTP C9H11N2O14P3  (cytosol)

44. Ribonucleoside-diphosphate reductase (UDP), EC 1.17.4.1
   Reduced thioredoxin + UDP C9H11N2O12P2 -> H2O + Oxidized thioredoxin + DUDP C9H11N2O11P2  (cytosol)

45. Insosine kinase, EC 2.7.1.73
   ATP C10H12N5O13P3 + Inosine -> IMP C10H11N4O8P + ADP C10H12N5O10P2 + H+  (cytosol)

46. Ap4A synthetase, EC 2.7.7
   2 ATP C10H12N5O13P3 + H+ -> Diphosphate + P1,P4-Bis(5'-adenosyl) tetraphosphate  (cytosol)

47. Ap4A hydrolase, EC 3.6.1.41
   P1,P4-Bis(5'-adenosyl) tetraphosphate + H2O -> 2 ADP C10H12N5O10P2 + 2 H+  (cytosol)

48. Ap5A hydrolase, EC 3.6.1.61
   P1,P5-Bis(5'-adenosyl) pentaphosphate + H2O -> ATP C10H12N5O13P3 + ADP C10H12N5O10P2 + 2 H+  (cytosol)

49. Carbamate deaminase, EC 3.5.1.110, 4.2.1.104
   Carbamate + 2 H+ -> CO2 + Ammonium  (cytosol)

50. Cytidylate kinase (dCMP), EC 2.7.4.13, 2.7.4.14, 2.7.4.25
   ATP C10H12N5O13P3 + DCMP C9H12N3O7P <-> ADP C10H12N5O10P2 + DCDP C9H12N3O10P2  (cytosol)

51. Nucleoside-diphosphate kinase (ATP:dCDP), EC 2.7.4.6
   ATP C10H12N5O13P3 + DCDP C9H12N3O10P2 <-> ADP C10H12N5O10P2 + DCTP C9H12N3O13P3  (cytosol)

52. DCTP deaminase, EC 3.5.4.13
   DCTP C9H12N3O13P3 + H+ + H2O -> Ammonium + DUTP C9H11N2O14P3  (cytosol)

53. Gp4G hydrolase
   P1,P4-Bis(5'-guanosyl) tetraphosphate + H2O -> 2 H+ + 2 GDP C10H12N5O11P2  (cytosol)

54. Guanylate cyclase, EC 4.6.1.1, 4.6.1.2
   GTP C10H12N5O14P3 -> 3',5'-Cyclic GMP + Diphosphate  (cytosol)

55. 3',5'-cyclic-nucleotide phosphodiesterase, EC 3.1.4.17, 3.1.4.35
   3',5'-Cyclic GMP + H2O -> H+ + GMP C10H12N5O8P  (cytosol)

56. Nucleoside-diphosphate kinase (ATP:GDP), EC 2.7.4.6
   ATP C10H12N5O13P3 + GDP C10H12N5O11P2 <-> ADP C10H12N5O10P2 + GTP C10H12N5O14P3  (cytosol)

57. Nicotinate-nucleotide adenylyltransferase, EC 2.7.7.1, 2.7.7.18
   ATP C10H12N5O13P3 + H+ + Nicotinate D-ribonucleotide <-> Deamino-NAD+ + Diphosphate  (cytosol)

58. 5'-nucleotidase (XMP), EC 3.1.3.5
   H2O + Xanthosine 5'-phosphate -> Xanthosine + Phosphate  (periplasm)

59. 5'-nucleotidase (IMP), EC 3.1.3.5, 3.1.3.99
   H2O + IMP C10H11N4O8P -> Inosine + Phosphate  (periplasm)

60. 5'-nucleotidase (dUMP), EC 3.1.3.5, 3.1.3.89
   DUMP C9H11N2O8P + H2O -> Phosphate + Deoxyuridine  (periplasm)

61. 5'-nucleotidase (UMP), EC 3.1.3.5
   H2O + UMP C9H11N2O9P -> Phosphate + Uridine  (periplasm)

62. 5'-nucleotidase (dCMP), EC 3.1.3.5, 3.1.3.89
   DCMP C9H12N3O7P + H2O -> Deoxycytidine + Phosphate  (cytosol)

63. Deoxycytidine deaminase, EC 3.5.4.5
   Deoxycytidine + H+ + H2O -> Ammonium + Deoxyuridine  (cytosol)

64. 5'-nucleotidase (CMP), EC 3.1.3.5, 3.1.3.91
   CMP C9H12N3O8P + H2O -> Phosphate + Cytidine  (periplasm)

65. 5'-nucleotidase (dTMP), EC 3.1.3.35, 3.1.3.5, 3.1.3.89
   DTMP C10H13N2O8P + H2O -> Thymidine C10H14N2O5 + Phosphate  (periplasm)

66. 5'-nucleotidase (AMP), EC 3.1.3.5
   AMP C10H12N5O7P + H2O -> Adenosine + Phosphate  (cytosol)

67. Adenosine deaminase, EC 3.5.4.4
   Adenosine + H+ + H2O -> Inosine + Ammonium  (cytosol)

68. 5'-nucleotidase (AMP), EC 3.1.3.5
   AMP C10H12N5O7P + H2O -> Adenosine + Phosphate  (periplasm)

69. 5'-nucleotidase (dGMP), EC 3.1.3.5, 3.1.3.89
   DGMP C10H12N5O7P + H2O -> Phosphate + Deoxyguanosine  (periplasm)

70. 5'-nucleotidase (GMP), EC 3.1.3.5
   GMP C10H12N5O8P + H2O -> Guanosine + Phosphate  (periplasm)

71. Nucleoside-triphosphatase (ITP), EC 3.6.1, 3.6.1.5
   H2O + ITP C10H11N4O14P3 -> H+ + Phosphate + IDP C10H11N4O11P2  (cytosol)

72. Nucleoside-triphosphatase (XTP), EC 3.6.1
   H2O + XTP -> XDP + H+ + Phosphate  (cytosol)

73. Nucleoside-triphosphatase (GTP), EC 3.6.1.15, 3.6.1.5, 3.6.5.1
   GTP C10H12N5O14P3 + H2O -> H+ + Phosphate + GDP C10H12N5O11P2  (cytosol)

74. Nucleoside-triphosphatase (GTP) (periplasm), EC 3.6.1.15, 3.6.1.5, 3.6.5.1
   GTP C10H12N5O14P3 + H2O -> GDP C10H12N5O11P2 + Phosphate + H+  (periplasm)

75. Nucleoside triphosphate pyrophosphorylase (xtp), EC 3.6.1.-, 3.6.1.66
   H2O + XTP -> H+ + Diphosphate + Xanthosine 5'-phosphate  (cytosol)

76. Nucleoside triphosphate pyrophosphorylase (gtp), EC 3.6.1.-, 3.6.1.8, 3.6.1.9
   GTP C10H12N5O14P3 + H2O -> H+ + GMP C10H12N5O8P + Diphosphate  (cytosol)

77. Nucleoside triphosphate pyrophosphorylase (ctp), EC 3.6.1.65, 3.6.1.8, 3.6.1.9
   CTP C9H12N3O14P3 + H2O -> H+ + Diphosphate + CMP C9H12N3O8P  (cytosol)

78. CMP nucleosidase, EC 3.2.2.10
   CMP C9H12N3O8P + H2O -> Cytosine + Alpha-D-Ribose 5-phosphate  (cytosol)

79. 5'-nucleotidase (CMP), EC 3.1.3.5, 3.1.3.91
   CMP C9H12N3O8P + H2O -> Phosphate + Cytidine  (cytosol)

80. Cytidine kinase (GTP), EC 2.7.1.213, 2.7.1.48
   Cytidine + GTP C10H12N5O14P3 -> H+ + CMP C9H12N3O8P + GDP C10H12N5O11P2  (cytosol)

81. Nucleoside triphosphate pyrophosphorylase (atp), EC 3.6.1.8, 3.6.1.9
   ATP C10H12N5O13P3 + H2O -> H+ + Diphosphate + AMP C10H12N5O7P  (cytosol)

82. Nucleoside triphosphate pyrophosphorylase (itp), EC 3.6.1.-, 3.6.1.8, 3.6.1.9
   H2O + ITP C10H11N4O14P3 -> IMP C10H11N4O8P + H+ + Diphosphate  (cytosol)

83. Nucleoside triphosphate tripolyhydrolase
   GTP C10H12N5O14P3 + H2O -> Guanosine + Inorganic triphosphate  (cytosol)

84. Peroxyaminoacrylate reductase
   NADH + Peroxyaminoacrylate -> H2O + 3-Aminoacrylate + NAD+  (cytosol)

85. 3-aminoacrylate hydrolase, EC 3.5.1.-
   3-Aminoacrylate + H+ + H2O -> Ammonium + Malonate semialdehyde  (cytosol)

86. Malonic semialdehyde reductase, EC 1.1.1.-, 1.1.1.298
   H+ + Malonate semialdehyde + NADPH -> NADP+ + 3-Hydroxypropanoate  (cytosol)

87. Ribonucleoside-diphosphate reductase (ADP), EC 1.17.4.1
   ADP C10H12N5O10P2 + Reduced thioredoxin -> H2O + Oxidized thioredoxin + DADP C10H12N5O9P2  (cytosol)

88. Deoxyadenylate kinase, EC 2.7.4.11, 2.7.4.13, 2.7.4.3
   ATP C10H12N5O13P3 + DAMP C10H12N5O6P <-> ADP C10H12N5O10P2 + DADP C10H12N5O9P2  (cytosol)

89. Nucleoside-diphosphate kinase (ATP:dADP), EC 2.7.4.6
   ATP C10H12N5O13P3 + DADP C10H12N5O9P2 <-> ADP C10H12N5O10P2 + DATP C10H12N5O12P3  (cytosol)

90. DATP amine hydrolysis (spontaneous)
   DATP C10H12N5O12P3 + H+ + H2O -> DITP(4-) + Ammonium  (cytosol)

91. Nucleoside triphosphate pyrophosphorylase (ditp), EC 3.6.1.-, 3.6.1.66
   DITP(4-) + H2O -> H+ + DIMP C10H12N4O7P + Diphosphate  (cytosol)

92. 5'-nucleotidase (dIMP)
   DIMP C10H12N4O7P + H2O -> Deoxyinosine + Phosphate  (cytosol)

93. Nucleoside triphosphate pyrophosphorylase (datp), EC 3.6.1.19, 3.6.1.9
   DATP C10H12N5O12P3 + H2O -> H+ + DAMP C10H12N5O6P + Diphosphate  (cytosol)

94. 5'-nucleotidase (dAMP), EC 3.1.3.5, 3.1.3.89
   DAMP C10H12N5O6P + H2O -> Phosphate + dad-2  (cytosol)

95. Deoxyadenosine deaminase, EC 3.5.4.4
   dad-2 + H+ + H2O -> Deoxyinosine + Ammonium  (cytosol)

96. Ribonucleoside-diphosphate reductase (GDP), EC 1.17.4.1
   GDP C10H12N5O11P2 + Reduced thioredoxin -> H2O + DGDP C10H12N5O10P2 + Oxidized thioredoxin  (cytosol)

97. Nucleoside-diphosphate kinase (ATP:dGDP), EC 2.7.4.6
   ATP C10H12N5O13P3 + DGDP C10H12N5O10P2 <-> ADP C10H12N5O10P2 + DGTP C10H12N5O13P3  (cytosol)

98. Nucleoside triphosphate pyrophosphorylase (dgtp), EC 3.6.1.-, 3.6.1.19, 3.6.1.9
   DGTP C10H12N5O13P3 + H2O -> DGMP C10H12N5O7P + H+ + Diphosphate  (cytosol)

99. 5'-nucleotidase (dGMP), EC 3.1.3.5, 3.1.3.89
   DGMP C10H12N5O7P + H2O -> Deoxyguanosine + Phosphate  (cytosol)

100. Nucleoside triphosphate tripolyhydrolase, EC 3.1.5.1
   DGTP C10H12N5O13P3 + H2O -> Deoxyguanosine + Inorganic triphosphate  (cytosol)

101. Ribonucleoside-diphosphate reductase (GDP) (glutaredoxin)
   GDP C10H12N5O11P2 + Glutaredoxin (reduced) -> H2O + DGDP C10H12N5O10P2 + Glutaredoxin (oxidized)  (cytosol)

102. Ribonucleoside-diphosphate reductase (CDP) (glutaredoxin)
   CDP C9H12N3O11P2 + Glutaredoxin (reduced) -> DCDP C9H12N3O10P2 + H2O + Glutaredoxin (oxidized)  (cytosol)

103. Ribonucleoside-triphosphate reductase (ATP) (flavodoxin)
   ATP C10H12N5O13P3 + 2 Flavodoxin reduced + 2 H+ -> 2 Flavodoxin semi oxidized + H2O + DATP C10H12N5O12P3  (cytosol)

104. Ribonucleoside-triphosphate reductase (GTP) (flavodoxin)
   2 Flavodoxin reduced + GTP C10H12N5O14P3 + 2 H+ -> 2 Flavodoxin semi oxidized + H2O + DGTP C10H12N5O13P3  (cytosol)

105. Ribonucleoside-triphosphate reductase (CTP) (flavodoxin)
   CTP C9H12N3O14P3 + 2 Flavodoxin reduced + 2 H+ -> 2 Flavodoxin semi oxidized + H2O + DCTP C9H12N3O13P3  (cytosol)

106. Uridine kinase (GTP:Uridine), EC 2.7.1.48
   GTP C10H12N5O14P3 + Uridine -> H+ + UMP C9H11N2O9P + GDP C10H12N5O11P2  (cytosol)

Subsystem: Nucleotide Salvage Pathway